Organism: Mus musculus
Category: Metabolite Pathway / Metabolic

## Description
A triglyceride (TG, triacylglycerol, TAG, or triacylglyceride) is an ester derived from glycerol and three fatty acids. Triglycerides are the main constituents of body fat in humans and other animals, as well as vegetable fat. They are also present in the blood to enable the bidirectional transference of adipose fat and blood glucose from the liver, and are a major component of human skin oils. (Wikipedia) De novo biosynthesis of triglycerides is also known as the phosphatidic acid pathway, and it is mainly associated with the liver and adipose tissue. All membrane-localized enzymes are coloured dark green in the image. First, dihydroxyacetone phosphate (or glycerone phosphate) from glycolysis is used by the cytosolic enzyme glycerol-3-phosphate dehydrogenase [NAD(+)] to synthesize sn-glycerol 3-phosphate. Second, the mitochondrial outer membrane enzyme glycerol-3-phosphate acyltransferase esterifies an acyl-group to the sn-1 position of sn-glycerol 3-phosphate to form 1-acyl-sn-glycerol 3-phosphate (lysophosphatidic acid or LPA). The next three steps are localized to the endoplasmic reticulum membrane. The enzyme 1-acyl-sn-glycerol-3-phosphate acyltransferase converts LPA into phosphatidic acid (1,2-diacyl-sn-glycerol 3-phosphate) by esterifying an acyl-group to the sn-2 position of the glycerol backbone. Next, magnesium-dependent phosphatidate phosphatase catalyzes the conversion of phosphatidic acid into diacylglycerol. Last, the enzyme diacylglycerol O-acyltransferase synthesizes triacylglycerol from diacylglycerol and a fatty acyl-CoA.

## Reactions among these elements
1. Dihydroxyacetone phosphate + NADH => Glycerol 3-phosphate + NAD; catalysed by Glycerol-3-phosphate dehydrogenase [NAD(+)], cytoplasmic (Gpd1)
2. Anteisoheneicosanoyl-CoA + Glycerol 3-phosphate => Coenzyme A + LysoPA(a-21:0/0:0); catalysed by Glycerol-3-phosphate acyltransferase (Gpam)
3. LysoPA(a-21:0/0:0) + Isoheptadecanoyl-CoA => Coenzyme A + PA(a-21:0/i-17:0); catalysed by 1-Acyl-sn-glycerol-3-phosphate acyltransferase (Agpat2)
4. PA(a-21:0/i-17:0) + Water => DG(a-21:0/i-17:0/0:0) + Phosphate; catalysed by Phosphatidate phosphatase (Lpin1)
5. DG(a-21:0/i-17:0/0:0) + Isohexadecanoyl-CoA => TG(a-21:0/i-17:0/i-16:0) + Coenzyme A; catalysed by Diacylglycerol O-acyltransferase

## Proteins
Glycerol-3-phosphate dehydrogenase [NAD(+)], cytoplasmic (Gpd1, P13707)

## Metabolites
Anteisoheneicosanoyl-CoA; Coenzyme A; DG(a-21:0/i-17:0/0:0); Dihydroxyacetone phosphate; Glycerol 3-phosphate; Hydrogen Ion; Isoheptadecanoyl-CoA; Isohexadecanoyl-CoA; LysoPA(a-21:0/0:0); NAD; NADH; PA(a-21:0/i-17:0); Phosphate; TG(a-21:0/i-17:0/i-16:0); Water

## References
PMID 3027100, PMID 3755721, PMID 3015943, PMID 1721057, PMID 16682971, PMID 16141072, PMID 9299423, PMID 14656967, PMID 15367102, PMID 11792863, PMID 11138012, PMID 9789033

Pathway: De Novo Triacylglycerol Biosynthesis TG(a-21:0/i-17:0/i-16:0) (SMP0146569)